A KEGG organism pathway
Organism: Cupriavidus sp. P-10 (Prokaryotes > Bacteria > Betaproteobacteria > Cupriavidus)
Genes are placed on KEGG's reference pathway by orthology. The organism may not use every step.
Only part of this genome's gene assignments is listed here.

[Reaction sequence 1]
1) IMP => Xanthosine 5'-phosphate. IMP + NAD+ + H2O <=> Xanthosine 5'-phosphate + NADH + H+ (R01130, EC 1.1.1.205). Catalysed by IMP dehydrogenase: guaB (CTP10_R17510).
2) Xanthosine 5'-phosphate => GMP. ATP + Xanthosine 5'-phosphate + Ammonia <=> AMP + Diphosphate + GMP (R01230, EC 6.3.5.2). Catalysed by GMP synthase (glutamine-hydrolysing): guaA (CTP10_R17490). Alternatively: ATP + Xanthosine 5'-phosphate + L-Glutamine + H2O <=> AMP + Diphosphate + GMP + L-Glutamate (R01231, EC 6.3.5.2). Catalysed by GMP synthase (glutamine-hydrolysing): guaA.
3) GMP <=> GDP. ATP + GMP <=> ADP + GDP (R00332, EC 2.7.4.8). Catalysed by guanylate kinase: gmk (CTP10_R08400).
4) GDP <=> GTP. ATP + GDP <=> ADP + GTP (R00330, EC 2.7.4.6). Catalysed by nucleoside-diphosphate kinase: ndk (CTP10_R20670).

[Reaction sequence 2 (genes listed for only part of it)]
1) IMP => N6-(1,2-Dicarboxyethyl)-AMP. Reaction R01135.
2) N6-(1,2-Dicarboxyethyl)-AMP => AMP. N6-(1,2-Dicarboxyethyl)-AMP <=> Fumarate + AMP (R01083, EC 4.3.2.2). Catalysed by adenylosuccinate lyase: purB (CTP10_R27860).
3) AMP <=> ADP. ATP + AMP <=> 2 ADP (R00127, EC 2.7.4.3). Catalysed by adenylate kinase: adk (CTP10_R05660), adk (CTP10_R69650).
4) ADP <=> ATP. ATP + NDP <=> ADP + Nucleoside triphosphate (R00331, EC 2.7.4.6). Catalysed by nucleoside-diphosphate kinase: ndk.

[Reaction sequence 3 (genes listed for only part of it)]
1) UDP <=> dUDP. Reaction R02018.
2) dUDP <=> dUTP. ATP + dUDP <=> ADP + dUTP (R02331, EC 2.7.4.6). Catalysed by nucleoside-diphosphate kinase: ndk.
3) dUTP => dUMP. dUTP + H2O <=> dUMP + Diphosphate (R02100, EC 3.6.1.23). Catalysed by dUTP diphosphatase: dut (CTP10_R27090).
4) dUMP => dTMP. Reaction R02101 or R06613.
5) dTMP => dTDP. Reaction R02094.
6) dTDP <=> dTTP. ATP + dTDP <=> ADP + dTTP (R02093, EC 2.7.4.6). Catalysed by nucleoside-diphosphate kinase: ndk.

[Reaction sequence 4 (genes listed for only part of it)]
1) ADP => dADP. Reaction R02017.
2) dADP <=> dATP. ATP + dADP <=> ADP + dATP (R01137, EC 2.7.4.6). Catalysed by nucleoside-diphosphate kinase: ndk.
3) New starting compound: GDP => dGDP. Reaction R02019.
4) dGDP <=> dGTP. ATP + dGDP <=> ADP + dGTP (R01857, EC 2.7.4.6). Catalysed by nucleoside-diphosphate kinase: ndk.
5) New starting compound: CDP => dCDP. Reaction R02024.
6) dCDP <=> dCTP. ATP + dCDP <=> ADP + dCTP (R02326, EC 2.7.4.6). Catalysed by nucleoside-diphosphate kinase: ndk.
7) New starting compound: UDP <=> dUDP. Reaction R02018.
8) dUDP <=> dUTP. Reaction R02331 (ndk), as in step 2 of reaction sequence 3.

[Further reactions]
Adenosine => Inosine. Adenosine + H2O <=> Inosine + Ammonia (R01560, EC 3.5.4.4). Catalysed by purine-nucleoside/S-methyl-5'-thioadenosine phosphorylase / adenosine deaminase: pgeF (CTP10_R12500).
Inosine <=> Hypoxanthine. Inosine + Orthophosphate <=> Hypoxanthine + alpha-D-Ribose 1-phosphate (R01863, EC 2.4.2.1). Catalysed by purine-nucleoside/S-methyl-5'-thioadenosine phosphorylase / adenosine deaminase: pgeF.
Hypoxanthine => Xanthine. Hypoxanthine + NAD+ + H2O <=> Xanthine + NADH + H+ (R01768, EC 1.17.1.4). Catalysed by xanthine dehydrogenase molybdenum-binding subunit: CTP10_R30530; xanthine dehydrogenase YagR molybdenum-binding subunit: CTP10_R43570; xanthine dehydrogenase YagS FAD-binding subunit: CTP10_R43580; xanthine dehydrogenase large subunit: xdhB (CTP10_R08880).
UDP <=> UTP. ATP + UDP <=> ADP + UTP (R00156, EC 2.7.4.6). Catalysed by nucleoside-diphosphate kinase: ndk.
CTP <=> CDP. ATP + CDP <=> ADP + CTP (R00570, EC 2.7.4.6). Catalysed by nucleoside-diphosphate kinase: ndk.
Guanosine <=> Guanine. Guanosine + Orthophosphate <=> Guanine + alpha-D-Ribose 1-phosphate (R02147, EC 2.4.2.1). Catalysed by purine-nucleoside/S-methyl-5'-thioadenosine phosphorylase / adenosine deaminase: pgeF.
AMP => Adenine. AMP + H2O <=> Adenine + D-Ribose 5-phosphate (R00182, EC 3.2.2.4). Catalysed by AMP nucleosidase: CTP10_R35030.
Adenine => Hypoxanthine. Adenine + H2O <=> Hypoxanthine + Ammonia (R01244, EC 3.5.4.2). Catalysed by adenine deaminase: CTP10_R08860.
dGTP => Deoxyguanosine. dGTP + H2O <=> Deoxyguanosine + Triphosphate (R01856, EC 3.1.5.1). Catalysed by dGTPase: CTP10_R31090.
dGMP <=> dGDP. ATP + dGMP <=> ADP + dGDP (R02090, EC 2.7.4.8). Catalysed by guanylate kinase: gmk.
Cytosine => Uracil. Cytosine + H2O <=> Uracil + Ammonia (R00974, EC 3.5.4.1). Catalysed by cytosine/creatinine deaminase: CTP10_R51000.
Uracil => UMP. UMP + Diphosphate <=> Uracil + 5-Phospho-alpha-D-ribose 1-diphosphate (R00966, EC 2.4.2.9). Catalysed by uracil phosphoribosyltransferase: upp (CTP10_R08020), upp (CTP10_R51020); pyrimidine operon attenuation protein / uracil phosphoribosyltransferase: pyrR (CTP10_R25790).
dTTP => dTMP. dTTP + H2O <=> dTMP + Diphosphate (R11323, EC 3.6.1.-). Catalysed by nucleoside triphosphate pyrophosphatase: maf (CTP10_R07930).
Adenosine <=> AMP. ATP + Adenosine <=> ADP + AMP (R00185, EC 2.7.1.20). Catalysed by adenosine kinase: CTP10_R28360.
Adenosine <=> Adenine. Adenosine + Orthophosphate <=> Adenine + alpha-D-Ribose 1-phosphate (R01561, EC 2.4.2.1). Catalysed by purine-nucleoside/S-methyl-5'-thioadenosine phosphorylase / adenosine deaminase: pgeF.
UTP => UMP. UTP + H2O <=> UMP + Diphosphate (R00662, EC 3.6.1.-). Catalysed by nucleoside triphosphate pyrophosphatase: maf.
CTP => CMP. CTP + H2O <=> CMP + Diphosphate (R00515, EC 3.6.1.-). Catalysed by nucleoside triphosphate pyrophosphatase: maf.
XTP => Xanthosine 5'-phosphate. XTP + H2O <=> Xanthosine 5'-phosphate + Diphosphate (R02720, EC 3.6.1.66). Catalysed by XTP/dITP diphosphohydrolase: rdgB (CTP10_R08350).
dIDP <=> dITP. ATP + dIDP <=> ADP + dITP (R03530, EC 2.7.4.6). Catalysed by nucleoside-diphosphate kinase: ndk.
dITP => 2'-Deoxyinosine 5'-phosphate. dITP + H2O <=> 2'-Deoxyinosine 5'-phosphate + Diphosphate (R03531, EC 3.6.1.66). Catalysed by XTP/dITP diphosphohydrolase: rdgB.
IDP <=> ITP. ATP + IDP <=> ADP + ITP (R00722, EC 2.7.4.6). Catalysed by nucleoside-diphosphate kinase: ndk.
dAMP <=> dADP. ATP + dAMP <=> ADP + dADP (R01547, EC 2.7.4.3). Catalysed by adenylate kinase: adk.

The pathway described above: Nucleotide metabolism - Cupriavidus sp. P-10
KEGG pathway cupp01232
Class: Pathway map

[Modules complete in this genome]
Adenine ribonucleotide biosynthesis, IMP => ADP,ATP (M00049)
Guanine ribonucleotide biosynthesis, IMP => GDP,GTP (M00050)
Pyrimidine deoxyribonucleotide biosynthesis, UDP => dTTP (M00938)
